A KEGG organism pathway
Organism: Microbacterium sp. PAMC21962 (Prokaryotes > Bacteria > Actinomycetota > Microbacterium)
Genes are placed on KEGG's reference pathway by orthology. The organism may not use every step.
Only part of this genome's gene assignments is listed here.

[Reactions]
* UDP-alpha-D-galactose <=> UDP-glucose. UDP-glucose <=> UDP-alpha-D-galactose (R00291, EC 5.1.3.2). Catalysed by UDP-glucose 4-epimerase: galE (KY498_09285).
* D-Glucose 1-phosphate <=> alpha-D-Glucose 6-phosphate (R00959, EC 5.4.2.2). Catalysed by phosphoglucomutase: pgm (KY498_09270).

The pathway described above: Galactose metabolism - Microbacterium sp. PAMC21962
KEGG pathway micp00052
Class: Metabolism > Carbohydrate metabolism

[Modules complete in this genome]
* UDP-Galf biosynthesis, UDP-Glc => UDP-Galf (M01004)
